Valine, Leucine, and Isoleucine Metabolism in Streptomyces coelicolor A3(2)
Subsystem of Sco (Streptomyces_coelicolor-GEM), a genome-scale metabolic model of Streptomyces coelicolor A3(2). It holds 34 reactions and 39 genes.

1. acetolactate synthase, EC 4.1.3.18
   H+ + 2 Pyruvate → CO2 + (S)-2-Acetolactate  (cytoplasm)
   Genes: (SCO5512 and SCO5513) or SCO2769

2. acetohydroxy acid isomeroreductase, EC 1.1.1.86
   NADPH + H+ + (S)-2-Acetolactate → NADP+ + (R)-2,3-Dihydroxy-3-methylbutanoate  (cytoplasm)
   Genes: SCO5514 or SCO7154

3. dihydroxy-acid dehydratase (2,3-dihydroxy-3-methylbutanoate), EC 4.2.1.9
   (R)-2,3-Dihydroxy-3-methylbutanoate → H2O + 3-Methyl-2-oxobutanoate  (cytoplasm)
   Genes: SCO1176 or SCO1888 or SCO3345

4. 2-isopropylmalate synthase, EC 4.1.3.12
   H2O + Acetyl-CoA + 3-Methyl-2-oxobutanoate → CoA + H+ + 3-Carboxy-3-hydroxy-4-methylpentanoate  (cytoplasm)
   Genes: SCO2528 or SCO5529

5. 2-isopropylmalate hydratase, EC 4.2.1.33
   H2O + 2-Isopropylmaleate ⇌ 3-Carboxy-3-hydroxy-4-methylpentanoate  (cytoplasm)
   Genes: SCO5553 and SCO5554

6. 2-oxoisovalerate dehydrogenase (acylating; 3-methyl-2-oxobutanoate), EC 1.2.1.25
   CoA + NAD+ + 3-Methyl-2-oxobutanoate → NADH + CO2 + Isobutyryl-CoA  (cytoplasm)
   Genes: (SCO3816 and SCO3817 and SCO3815 and SCO0884) or (SCO3816 and SCO3817 and SCO3815 and SCO2180) or (SCO3816 and SCO3817 and SCO3815 and SCO4919) or (SCO3816 and SCO3817 and SCO3829 and SCO0884) or (SCO3816 and SCO3817 and SCO3829 and SCO2180) or (SCO3816 and SCO3817 and SCO3829 and SCO4919) or (SCO3830 and SCO3831 and SCO3815 and SCO0884) or (SCO3830 and SCO3831 and SCO3815 and SCO2180) or (SCO3830 and SCO3831 and SCO3815 and SCO4919) or (SCO3830 and SCO3831 and SCO3829 and SCO0884) or (SCO3830 and SCO3831 and SCO3829 and SCO2180) or (SCO3830 and SCO3831 and SCO3829 and SCO4919)

7. acyl-CoA dehydrogenase (Isobutiryl-CoA), EC 1.3.99.12
   FAD + Isobutyryl-CoA → FADH2 + 2-Methylprop-2-enoyl-CoA  (cytoplasm)
   Genes: SCO2779

8. 3-hydroxyacyl-CoA dehydratase (3-hydroxyisobutyryl-CoA), EC 4.2.1.17
   H2O + 2-Methylprop-2-enoyl-CoA → (S)-3-Hydroxyisobutyryl-CoA  (cytoplasm)
   Genes: SCO6732

9. 3-hydroxyisobutyryl-CoA hydrolase, EC 3.1.2.4
   H2O + (S)-3-Hydroxyisobutyryl-CoA → CoA + H+ + 3-Hydroxy-2-methylpropanoate  (cytoplasm) Closed in the default model.

10. 3-hydroxyisobutyrate dehydrogenase, EC 1.1.1.31
   NAD+ + 3-Hydroxy-2-methylpropanoate ⇌ H+ + NADH + (S)-Methylmalonate semialdehyde  (cytoplasm)
   Genes: SCO0907

11. valine transaminase, EC 2.6.1.42
   2-Oxoglutarate + L-Valine ⇌ L-Glutamate + 3-Methyl-2-oxobutanoate  (cytoplasm)
   Genes: SCO1546 or SCO5523

12. isoleucine transaminase, EC 2.6.1.42
   2-Oxoglutarate + L-Isoleucine ⇌ L-Glutamate + (S)-3-Methyl-2-oxopentanoate  (cytoplasm)
   Genes: SCO1546 or SCO5523

13. 2-oxoisovalerate dehydrogenase (acylating; 3-methyl-2-oxopentanoate), EC 1.2.1.25
   CoA + NAD+ + (S)-3-Methyl-2-oxopentanoate → NADH + CO2 + 2-Methylbutanoyl-CoA  (cytoplasm)
   Genes: (SCO3816 and SCO3817 and SCO3815 and SCO0884) or (SCO3816 and SCO3817 and SCO3815 and SCO2180) or (SCO3816 and SCO3817 and SCO3815 and SCO4919) or (SCO3816 and SCO3817 and SCO3829 and SCO0884) or (SCO3816 and SCO3817 and SCO3829 and SCO2180) or (SCO3816 and SCO3817 and SCO3829 and SCO4919) or (SCO3830 and SCO3831 and SCO3815 and SCO0884) or (SCO3830 and SCO3831 and SCO3815 and SCO2180) or (SCO3830 and SCO3831 and SCO3815 and SCO4919) or (SCO3830 and SCO3831 and SCO3829 and SCO0884) or (SCO3830 and SCO3831 and SCO3829 and SCO2180) or (SCO3830 and SCO3831 and SCO3829 and SCO4919)

14. acyl-CoA dehydrogenase (2-Methyl-butanoyl-CoA), EC 1.3.99.2
   FAD + 2-Methylbutanoyl-CoA → FADH2 + trans-2-Methylbut-2-enoyl-CoA  (cytoplasm)
   Genes: SCO2779

15. 2-Methylprop-2-enoyl-CoA (2-Methylbut-2-enoyl-CoA), EC 4.2.1.17
   H2O + trans-2-Methylbut-2-enoyl-CoA → (S)-3-Hydroxy-2-methylbutyryl-CoA  (cytoplasm)
   Genes: SCO6732

16. 3-hydroxyacyl-CoA dehydrogenase (2-Methylacetoacetyl-CoA), EC 1.1.1.35
   NAD+ + (S)-3-Hydroxy-2-methylbutyryl-CoA ⇌ H+ + NADH + 2-Methyl-3-acetoacetyl-CoA  (cytoplasm)
   Genes: SCO6732

17. acetyl-CoA C-acetyltransferase, EC 2.3.1.9
   CoA + 2-Methyl-3-acetoacetyl-CoA ⇌ Acetyl-CoA + Propanoyl-CoA  (cytoplasm)
   Genes: SCO6788 or SCO1324 or SCO4502 or SCO6027

18. leucine transaminase, EC 2.6.1.42
   2-Oxoglutarate + L-Leucine ⇌ L-Glutamate + 4-Methyl-2-oxopentanoate  (cytoplasm)
   Genes: SCO1546 or SCO5523

19. 2-oxoisovalerate dehydrogenase (acylating; 4-methyl-2-oxopentaoate), EC 1.2.1.25
   CoA + NAD+ + 4-Methyl-2-oxopentanoate → NADH + CO2 + Isovaleryl-CoA  (cytoplasm)
   Genes: (SCO3816 and SCO3817 and SCO3815 and SCO0884) or (SCO3816 and SCO3817 and SCO3815 and SCO2180) or (SCO3816 and SCO3817 and SCO3815 and SCO4919) or (SCO3816 and SCO3817 and SCO3829 and SCO0884) or (SCO3816 and SCO3817 and SCO3829 and SCO2180) or (SCO3816 and SCO3817 and SCO3829 and SCO4919) or (SCO3830 and SCO3831 and SCO3815 and SCO0884) or (SCO3830 and SCO3831 and SCO3815 and SCO2180) or (SCO3830 and SCO3831 and SCO3815 and SCO4919) or (SCO3830 and SCO3831 and SCO3829 and SCO0884) or (SCO3830 and SCO3831 and SCO3829 and SCO2180) or (SCO3830 and SCO3831 and SCO3829 and SCO4919)

20. acyl-CoA dehydrogenase (Isovaleryl-CoA), EC 1.3.99.10
   FAD + Isovaleryl-CoA → FADH2 + 3-Methylbut-2-enoyl-CoA  (cytoplasm)
   Genes: SCO2779

21. methylcrotonoyl-CoA carboxylase, EC 6.4.1.4
   ATP + Bicarbonate + 3-Methylbut-2-enoyl-CoA → H+ + ADP + Phosphate + 3-Methylglutaconyl-CoA  (cytoplasm)
   Genes: SCO2776 and SCO2777

22. methylglutaconyl-CoA hydratase, EC 4.2.1.18
   H2O + 3-Methylglutaconyl-CoA ⇌ Hydroxymethylglutaryl-CoA  (cytoplasm)

23. hydroxymethylglutaryl-CoA lyase, EC 4.1.3.4
   Hydroxymethylglutaryl-CoA → Acetyl-CoA + Acetoacetate  (cytoplasm)
   Genes: SCO2778

24. 3-oxoacid CoA-transferase (Succinyl-CoA: acetoacetate), EC 2.8.3.5
   Succinyl-CoA + Acetoacetate → Succinate + Acetoacetyl-CoA  (cytoplasm)
   Genes: SCO6702 and SCO6703

25. 2,3-dihydroxy-isovalerate:NADP+ oxidoreductase (isomerizing);(R)-2,3-dihydroxy-3-methylbutanoate isomeroreductase, EC 1.1.1.86
   NADP+ + (R)-2,3-Dihydroxy-3-methylbutanoate ⇌ NADPH + H+ + (S)-2-Acetolactate  (cytoplasm)
   Genes: SCO5514 or SCO7154

26. isoleucine dehydrogenase (NAD, irreversible)
   H2O + NAD+ + L-Isoleucine → H+ + NADH + Ammonium + (S)-3-Methyl-2-oxopentanoate  (cytoplasm)
   Genes: SCO4089

27. 3-isopropylmalate dehydrogenase, EC 1.1.1.85
   NAD+ + 3-Carboxy-2-hydroxy-4-methylpentanoate → H+ + NADH + 3-Carboxy-4-methyl-2-oxopentanoate  (cytoplasm)
   Genes: SCO5522

28. 2-Oxo-4-methyl-3-carboxypentanoate decarboxylation, EC 1.1.1.85
   H+ + 3-Carboxy-4-methyl-2-oxopentanoate → CO2 + 4-Methyl-2-oxopentanoate  (cytoplasm)

29. 3-isopropylmalate dehydratase, EC 4.2.1.33
   3-Carboxy-2-hydroxy-4-methylpentanoate ⇌ H2O + 2-Isopropylmaleate  (cytoplasm)
   Genes: SCO5553 and SCO5554

30. L-threonine deaminase, EC 4.3.1.19
   L-Threonine → Ammonium + 2-Oxobutanoate  (cytoplasm)
   Genes: SCO0821 or SCO4962

31. 2-aceto-2-hydroxybutanoate synthase, EC 2.2.1.6
   H+ + Pyruvate + 2-Oxobutanoate → CO2 + (S)-2-Aceto-2-hydroxybutanoate  (cytoplasm)
   Genes: (SCO5512 and SCO5513) or SCO2769

32. ketol-acid reductoisomerase (2-Aceto-2-hydroxybutanoate), EC 1.1.1.86
   NADPH + H+ + (S)-2-Aceto-2-hydroxybutanoate → NADP+ + (R)-2,3-Dihydroxy-3-methylpentanoate  (cytoplasm)
   Genes: SCO5514 or SCO7154

33. Dihydroxy-acid dehydratase (2,3-dihydroxy-3-methylpentanoate), EC 4.2.1.9
   (R)-2,3-Dihydroxy-3-methylpentanoate → H2O + (S)-3-Methyl-2-oxopentanoate  (cytoplasm)
   Genes: SCO1176 or SCO1888 or SCO3345

34. valine dehydrogenase (NAD, irreversible), EC 1.4.1.23
   H2O + NAD+ + L-Valine → H+ + NADH + Ammonium + 3-Methyl-2-oxobutanoate  (cytoplasm)
   Genes: SCO4089